Peptidoglycan biosynthesis in an organism or community that the file does not name
Subsystem of 2014_07_24_model (marichards/methanococcus), a genome-scale metabolic model of an organism or community that the file does not name. It holds 4 reactions and 4 genes.
The model file names no subsystems; reactions are grouped by the subsystem or pathway that their identifiers have in BiGG, VMH, KEGG or MetaCyc, so a group may be only a fragment of its pathway.

reaction | equation | compartment | EC | gene rule | PMID
rxn03407_c0: Undecaprenyl-diphospho-N-acetylmuramoyl-(N-acetylglucosamine)- | ATP + NH3 + Undecaprenyl-diphospho-N-acetylmuramoyl-N-acetylglucosamine-L-alanyl-gamma-D-glutamyl-L-lysyl-D-alanyl-D-alanine -> H + Phosphate + ADP + Undecaprenyl-diphospho-N-acetylmuramoyl-N-acetylglucosamine-L-alanyl-D-isoglutaminyl-L-lysyl-D-alanyl-D-alanine | cytosol | 6.3.5.- | mmp1206 | -
rxn03901_c0: Undecaprenyl-diphosphate phosphohydrolase | H2O + Bactoprenyl_diphosphate -> H + Phosphate + Undecaprenylphosphate | cytosol | 3.6.1.27 | mmp1144 | -
rxn03904_c0: UDPMurAc(oyl-L-Ala-D-gamma-Glu-L-Lys-D-Ala-D-Ala):undecaprenyl- | Undecaprenylphosphate + UDP-N-acetylmuramoyl-L-alanyl-D-glutamyl-6-carboxy-L-lysyl-D-alanyl-_D-alanine -> UMP + Undecaprenyl-diphospho-N-acetylmuramoyl-L-alanyl-D-glutamyl-meso-2-6-diaminopimeloyl-D-alanyl-D-alanine | cytosol | 2.7.8.13 | mmp1423 | -
rxn03408_c0: UDP-N-acetylglucosamine-N-acetylmuramyl-(pentapeptide)pyrophosphoryl-undecaprenol N-acetylglucosamine transferase | UDP-N-acetylglucosamine + Undecaprenyl-diphospho-N-acetylmuramoyl-L-alanyl-D-glutamyl-meso-2-6-diaminopimeloyl-D-alanyl-D-alanine -> UDP + Undecaprenyl-diphospho-N-acetylmuramoyl-N-acetylglucosamine-L-ala-D-glu-meso-2-6-diaminopimeloyl-D-ala-D-ala | cytosol | 2.4.1.227 | mmp0403 | -